One subsystem of 249188.3 (emmamglass/ProbioticsAndWomensHealth), a genome-scale metabolic model of Parahaemophilus pittmaniae: 7 reactions and 5 genes.
The model file names no subsystems; reactions are grouped by the subsystem or pathway that their identifiers have in BiGG, VMH, KEGG or MetaCyc, so a group may be only a fragment of its pathway.
Gene identifiers with a prefix, such as frt:F7308_0288, appear to be sequence matches in KEGG and can belong to other species.

reaction | equation | compartment | EC | gene rule | PMID
4-Carboxymuconolactone carboxy-lyase | 4-Carboxymuconolactone + H+ -> 3-oxoadipate-enol-lactone + CO2 | cytosol | 4.1.1.44 | frt:F7308_0288 | -
4-Carboxymethylbut-3-en-4-olide enol-lactonohydrolase | 3-oxoadipate-enol-lactone + H2O <-> 3-Oxoadipate + H+ | cytosol | 3.1.1.24 | sgs:AVL59_27675 | -
4-Hydroxy-4-Methyl-2-Oxoglutarate Pyruvate-Lyase (Pyruvate-Forming) | Parapyruvate <-> 2 Pyruvate | cytosol | 4.1.3.17 | rhu:A3Q40_02919 | -
4-Carboxy-4-Hydroxy-2-Oxoadipate Oxaloacetate-Lyase (Pyruvate-Forming) | 4-Carboxy-4-hydroxy-2-oxoadipate <-> Pyruvate + Oxaloacetate | cytosol | 4.1.3.17 | rhu:A3Q40_02919 | -
Catechol:oxygen 2,3-oxidoreductase(decyclizing) | Catechol + O2 -> 2-Hydroxymuconic semialdehyde + H+ | cytosol | 1.13.11.2 | mop:Mesop_0693 | -
2,3-dihydroxybenzenesulfonate 2,3-dioxygenase | 3-Sulfocatechol + H2O + O2 -> 2 H+ + Sulfite + 2-Hydroxymuconate | cytosol | 1.13.11.2 | mop:Mesop_0693 | -
4-oxalocrotonate tautomerase | 2-Hydroxymuconate <-> 4-Oxalocrotonate | cytosol | 5.3.2.-, 5.3.2.6 | chro:CXB49_03850 | -

Genes: frt:F7308_0288, rhu:A3Q40_02919, sgs:AVL59_27675, chro:CXB49_03850, mop:Mesop_0693

Subsystem: Benzoate degradation